Cofactor and Prosthetic Group Biosynthesis in Chryseobacterium solincola DSM 22468
Subsystem of EMBL GEMs Chryseobacterium solincola DSM 22468, a genome-scale metabolic model of Chryseobacterium solincola DSM 22468. It holds 90 reactions and 76 genes.
The model file names no subsystems; reactions are grouped by the subsystem or pathway that their identifiers have in BiGG, VMH, KEGG or MetaCyc, so a group may be only a fragment of its pathway.

reaction | equation | compartment | EC | gene rule | PMID
ADCL: 4-aminobenzoate synthase | 4-amino-4-deoxychorismate -> 4-Aminobenzoate + H+ + Pyruvate | cytosol | 4.1.3.38 | - | -
DHPS2: Dihydropteroate synthase | 4-Aminobenzoate + 6-hydroxymethyl-dihydropterin pyrophosphate -> Dihydropteroate + Diphosphate | cytosol | 2.5.1.15 | WP_084060913.1 | -
DHFS: Dihydrofolate synthase | ATP + Dihydropteroate + L-Glutamate -> ADP + 7,8-Dihydrofolate + H+ + Phosphate | cytosol | 6.3.2.17 | WP_039342210.1 or WP_084060913.1 | -
DHFR: Dihydrofolate reductase | 7,8-Dihydrofolate + H+ + NADPH <-> NADP+ + 5,6,7,8-Tetrahydrofolate | cytosol | 1.5.1.3 | WP_039341320.1 or WP_039344186.1 | -
DXPS: 1-deoxy-D-xylulose 5-phosphate synthase | Glyceraldehyde 3-phosphate + H+ + Pyruvate -> CO2 + 1-deoxy-D-xylulose 5-phosphate | cytosol | 2.2.1.7 | - | -
PDX5PS: Pyridoxine 5'-phosphate synthase | 1-deoxy-D-xylulose 5-phosphate + NAD+ + O-Phospho-4-hydroxy-L-threonine -> CO2 + H+ + 2 H2O + NADH + Pyridoxine 5'-phosphate + Phosphate | cytosol | - | WP_039341261.1 and WP_039343381.1 | -
PDX5POi: Pyridoxine 5'-phosphate oxidase | O2 + Pyridoxine 5'-phosphate -> Hydrogen peroxide + Pyridoxal 5'-phosphate | cytosol | 1.4.3.5 | WP_039343761.1 or WP_039346062.1 | -
ALATA_D2: D-alanine transaminase | D-Alanine + Pyridoxal 5'-phosphate -> Pyridoxamine 5'-phosphate + Pyruvate | cytosol | - | WP_039343132.1 | -
PYAM5PO: Pyridoxamine 5'-phosphate oxidase | H2O + O2 + Pyridoxamine 5'-phosphate -> Hydrogen peroxide + Ammonium + Pyridoxal 5'-phosphate | cytosol | 1.4.3.5 | WP_039343761.1 or WP_039346062.1 | -
ALATA_L2: Alanine transaminase | L-Alanine + Pyridoxal 5'-phosphate -> Pyridoxamine 5'-phosphate + Pyruvate | cytosol | - | WP_039343132.1 | -
ASP1DC: Aspartate 1-decarboxylase | L-Aspartate + H+ -> Beta-Alanine + CO2 | cytosol | 4.1.1.15 | WP_039345493.1 | -
PANTS: Pantothenate synthase | Beta-Alanine + ATP + (R)-Pantoate -> AMP + H+ + (R)-Pantothenate + Diphosphate | cytosol | 6.3.2.1 | WP_039343615.1 | -
PNTK: Pantothenate kinase | ATP + (R)-Pantothenate -> D-4'-Phosphopantothenate + ADP + H+ | cytosol | 2.7.1.33 | WP_039342290.1 or WP_039344204.1 | -
PPNCL2: Phosphopantothenate-cysteine ligase | D-4'-Phosphopantothenate + CTP + L-Cysteine -> N-((R)-4-Phosphopantothenoyl)-L-cysteine + CMP + H+ + Diphosphate | cytosol | 6.3.2.5 | WP_039342129.1 | -
PPCDC: Phosphopantothenoylcysteine decarboxylase | N-((R)-4-Phosphopantothenoyl)-L-cysteine + H+ -> CO2 + Pantetheine 4'-phosphate | cytosol | 4.1.1.36 | WP_039342129.1 | -
PTPATi: Pantetheine-phosphate adenylyltransferase | ATP + H+ + Pantetheine 4'-phosphate -> Dephospho-CoA + Diphosphate | cytosol | 2.7.7.3 | WP_039341328.1 | -
DPCOAK: Dephospho-CoA kinase | ATP + Dephospho-CoA -> ADP + CoA + H+ | cytosol | 2.7.1.24 | WP_052252062.1 | -
ASPO6: L-aspartate oxidase | L-Aspartate + O2 -> H+ + Hydrogen peroxide + Iminoaspartate | cytosol | 1.4.3.16 | - | -
QULNS: Quinolinate synthase | Dihydroxyacetone phosphate + Iminoaspartate -> 2 H2O + Phosphate + Quinolinate | cytosol | 2.5.1.72 | WP_039343106.1 | -
NNDPR: Nicotinate-nucleotide diphosphorylase (carboxylating) | 2 H+ + 5-Phospho-alpha-D-ribose 1-diphosphate + Quinolinate -> CO2 + Nicotinate D-ribonucleotide + Diphosphate | cytosol | 2.4.2.19 | WP_039340682.1 | -
BTS3r: Biotin synthase | Dethiobiotin + 2 Sulfur <-> Biotin + Hydrogen sulfide | cytosol | 2.8.1.6 | - | -
CHRPL: Chorismate pyruvate lyase | Chorismate -> 4-Hydroxybenzoate + Pyruvate | cytosol | 4.1.3.40 | WP_039340922.1 | -
DB4PS: 3,4-Dihydroxy-2-butanone-4-phosphate synthase | D-Ribulose 5-phosphate -> 3,4-dihydroxy-2-butanone 4-phosphate + Formate + H+ | cytosol | 4.1.99.12 | WP_039341823.1 or WP_039343055.1 | -
RBFSa: Riboflavin synthase | 4-(1-D-Ribitylamino)-5-aminouracil + 3,4-dihydroxy-2-butanone 4-phosphate -> 6,7-Dimethyl-8-(1-D-ribityl)lumazine + 2 H2O + Phosphate | cytosol | 2.5.1.78 | WP_039341263.1 or (WP_039340797.1 and WP_039341263.1) | -
RBFSb: Riboflavin synthase | 2 6,7-Dimethyl-8-(1-D-ribityl)lumazine -> 4-(1-D-Ribitylamino)-5-aminouracil + Riboflavin | cytosol | 2.5.1.9 | WP_039340797.1 or (WP_039340797.1 and WP_039341263.1) | -
FLVRx: Flavin reductase (NAD) | H+ + NADH + Riboflavin -> NAD+ + Reduced riboflavin | cytosol | 1.5.1.41 | WP_039340678.1 | -
RBFK: Riboflavin kinase | ATP + Riboflavin -> ADP + FMN + H+ | cytosol | 2.7.1.26 | WP_039344503.1 | -
FMNAT: FMN adenylyltransferase | ATP + FMN + H+ -> FAD + Diphosphate | cytosol | 2.7.7.2 | WP_039344503.1 | -
FMNRx: FMN reductase | FMN + H+ + NADH -> Reduced FMN + NAD+ | cytosol | 1.5.1.42 | WP_039342571.1 | -
E4PD: Erythrose 4-phosphate dehydrogenase | D-Erythrose 4-phosphate + H2O + NAD+ <-> 4-Phospho-D-erythronate + 2 H+ + NADH | cytosol | 1.2.1.72 | WP_039345552.1 | -
PERD: Erythronate 4-phosphate (4per) dehydrogenase | 4-Phospho-D-erythronate + NAD+ <-> H+ + NADH + 2-Oxo-3-hydroxy-4-phosphobutanoate | cytosol | 1.1.1.290 | WP_039341943.1 | -
OHPBAT: O-Phospho-4-hydroxy-L-threonine:2-oxoglutarate aminotransferase | L-Glutamate + 2-Oxo-3-hydroxy-4-phosphobutanoate <-> 2-Oxoglutarate + O-Phospho-4-hydroxy-L-threonine | cytosol | 2.6.1.52 | WP_039345144.1 | -
GDPDPK: GDP diphosphokinase | ATP + GDP -> AMP + H+ + Guanosine 3',5'-bis(diphosphate) | cytosol | 2.7.6.5 | WP_039344178.1 or WP_039345003.1 | -
PPGPPDP: Guanosine-3',5'-bis(diphosphate) 3'-diphosphatase | H2O + Guanosine 3',5'-bis(diphosphate) -> GDP + Diphosphate | cytosol | 3.1.7.2 | WP_039344178.1 or WP_039345003.1 or WP_039345430.1 | -
GTHOr: Glutathione oxidoreductase | Oxidized glutathione + H+ + NADPH <-> 2 Reduced glutathione + NADP+ | cytosol | 1.8.1.7 | - | -
GTHRDHpp: Glutathione hydralase (periplasmic) | Reduced glutathione + H2O -> Cys-Gly + L-Glutamate | periplasm | 3.4.19, 3.4.19.13 | WP_039344963.1 | -
GTPCI: GTP cyclohydrolase I | GTP + H2O -> 2-Amino-4-hydroxy-6-(erythro-1,2,3-trihydroxypropyl)dihydropteridine triphosphate + Formate + H+ | cytosol | 3.5.4.16 | WP_039342993.1 | -
DNTPPA: Dihydroneopterin triphosphate pyrophosphatase | 2-Amino-4-hydroxy-6-(erythro-1,2,3-trihydroxypropyl)dihydropteridine triphosphate + H2O -> Dihydroneopterin monophosphate + H+ + Diphosphate | cytosol | 3.6.1.67 | WP_039341958.1 or WP_039343847.1 or WP_039345869.1 | -
DNMPPA: Dihydroneopterin monophosphate dephosphorylase | Dihydroneopterin monophosphate + H2O -> Dihydroneopterin + Phosphate | cytosol | 3.6.1.- | WP_039341958.1 or WP_039345869.1 | -
DHNPA2r: Dihydroneopterin aldolase reversible | Dihydroneopterin <-> 6-hydroxymethyl dihydropterin + Glycolaldehyde | cytosol | 4.1.2.25 | WP_039343104.1 or WP_039345231.1 | -
HPPK2: 6-hydroxymethyl-dihydropterin pyrophosphokinase | 6-hydroxymethyl dihydropterin + ATP -> 6-hydroxymethyl-dihydropterin pyrophosphate + AMP + H+ | cytosol | 2.7.6.3 | - | -
GTPCII2: GTP cyclohydrolase II (25drapp) | GTP + 3 H2O -> 2,5-Diamino-6-(ribosylamino)-4-(3H)-pyrimidinone 5'-phosphate + Formate + 2 H+ + Diphosphate | cytosol | 3.5.4.25 | WP_039341823.1 or WP_039343055.1 | -
DHPPDA2: Diaminohydroxyphosphoribosylaminopryrimidine deaminase (25drapp) | 2,5-Diamino-6-(ribosylamino)-4-(3H)-pyrimidinone 5'-phosphate + H+ + H2O -> 5-Amino-6-(5'-phosphoribosylamino)uracil + Ammonium | cytosol | 3.5.4.26 | WP_039345377.1 | -
APRAUR: 5-amino-6-(5-phosphoribosylamino)uracil reductase | 5-Amino-6-(5'-phosphoribosylamino)uracil + H+ + NADPH -> 5-Amino-6-(5'-phosphoribitylamino)uracil + NADP+ | cytosol | 1.1.1.193 | WP_039345377.1 or (WP_039340797.1 and WP_039341263.1) | -
PMDPHT: Pyrimidine phosphatase | 5-Amino-6-(5'-phosphoribitylamino)uracil + H2O -> 4-(1-D-Ribitylamino)-5-aminouracil + Phosphate | cytosol | 3.1.3.- | WP_039340797.1 and WP_039341263.1 | -
GTPDPK: GTP diphosphokinase | ATP + GTP -> AMP + Guanosine 3'-diphosphate 5'-triphosphate + H+ | cytosol | 2.7.6.5 | WP_039345003.1 | -
GDPTPDP: Guanosine 3'-diphosphate 5'-triphosphate 3'-diphosphatase | Guanosine 3'-diphosphate 5'-triphosphate + H2O -> GTP + Diphosphate | cytosol | 3.1.7.2 | WP_039344178.1 or WP_039345003.1 or WP_039345430.1 | -
ICHORS: Isochorismate synthase | Chorismate <-> Isochorismate | cytosol | 5.4.4.2 | WP_039346454.1 | -
IPDDI: Isopentenyl-diphosphate D-isomerase | Isopentenyl diphosphate <-> Dimethylallyl diphosphate | cytosol | 5.3.3.2 | WP_039343756.1 | -
DMATT: Dimethylallyltranstransferase | Dimethylallyl diphosphate + Isopentenyl diphosphate -> Geranyl diphosphate + Diphosphate | cytosol | 2.5.1.1 | WP_039343930.1 or WP_039344436.1 | -
GRTT: Geranyltranstransferase | Geranyl diphosphate + Isopentenyl diphosphate -> Farnesyl diphosphate + Diphosphate | cytosol | 2.5.1.10 | WP_039343930.1 or WP_039344436.1 | -
OCTDPS: Octaprenyl pyrophosphate synthase | Farnesyl diphosphate + 5 Isopentenyl diphosphate -> All-trans-Octaprenyl diphosphate + 5 Diphosphate | cytosol | 2.5.1.90 | WP_039344436.1 | -
DHNAOT4: 1,4-dihydroxy-2-naphthoate octaprenyltransferase | 1,4-Dihydroxy-2-naphthoate + H+ + All-trans-Octaprenyl diphosphate -> 2-Demethylmenaquinol 8 + CO2 + Diphosphate | cytosol | 2.5.1.74 | WP_039344772.1 | -
AMMQLT8: S-adenosylmethione:2-demthylmenaquinole methyltransferase (menaquinone 8) | 2-Demethylmenaquinol 8 + S-Adenosyl-L-methionine -> S-Adenosyl-L-homocysteine + H+ + Menaquinol 8 | cytosol | 2.1.1.163 | WP_039343729.1 or WP_039344606.1 | -
UDCPDPS: Undecaprenyl diphosphate synthase | Farnesyl diphosphate + 8 Isopentenyl diphosphate -> 8 Diphosphate + Undecaprenyl diphosphate | cytosol | 2.5.1, 2.5.1.31, 2.5.1. | WP_039341867.1 | -
LIPOCT: Lipoyl(octanoyl) transferase | H+ + Octanoyl-ACP (n-C8:0ACP) -> Acyl carrier protein + Octanoate (protein bound) | cytosol | - | WP_039344888.1 | -
LIPOS: Lipoate synthase | [4Fe-4S] iron-sulfur cluster + 2 S-Adenosyl-L-methionine + H+ + NAD+ + Octanoate (protein bound) -> [2Fe-2S] iron-sulfur cluster + 2 5'-Deoxyadenosine + 2 Fe2+ + Lipoate (protein bound) + 2 L-Methionine + NADH | cytosol | - | WP_039345737.1 | -
BTS5: Biotin synthase | [2Fe-2S] iron-sulfur cluster + S-Adenosyl-L-methionine + Dethiobiotin -> [2Fe-1S] desulfurated iron-sulfur cluster + Biotin + 5'-Deoxyadenosine + H+ + L-Methionine | cytosol | - | - | -
I2FE2SR: ISC [2Fe-2S] regeneration | [2Fe-1S] desulfurated iron-sulfur cluster + IscS with bound sulfur + IscU scaffold protein -> 4 H+ + IscS sulfur acceptor protein + IscU with bound [2Fe-2S] cluster | cytosol | - | - | -
ICYSDS: ISC Cysteine desulfuration | L-Cysteine + IscS sulfur acceptor protein -> L-Alanine + IscS with bound sulfur | cytosol | - | WP_039343973.1 | -
I2FE2SS2: ISC [2Fe-2S] Synthesis II | FADH2 + 2 Fe2+ + 2 IscS with bound sulfur + IscU with bound [2Fe-2S] cluster -> FAD + 6 H+ + 2 IscS sulfur acceptor protein + IscU with two bound [2Fe-2S] clusters | cytosol | - | - | -
I4FE4SR: ISC [4Fe-4S] Reduction | FADH2 + 2 H+ + IscU with two bound [2Fe-2S] clusters -> FAD + IscU with bound [4Fe-4S] cluster | cytosol | - | - | -
I4FE4ST: ISC [4Fe-4S] Transfer | 4 H+ + IscU with bound [4Fe-4S] cluster -> [4Fe-4S] iron-sulfur cluster + IscU scaffold protein | cytosol | - | - | -
FESD1s: Iron-sulfur cluster damage (peroxide, spontaneous) | 2 [4Fe-4S] iron-sulfur cluster + 2 H+ + Hydrogen peroxide -> 2 [3Fe-4S] damaged iron-sulfur cluster + 2 Fe3+ + 2 H2O | cytosol | - | none (spontaneous) | -
FESR: Iron-sulfur cluster repair | [3Fe-4S] damaged iron-sulfur cluster + Fe2+ -> [4Fe-4S] iron-sulfur cluster | cytosol | - | WP_039343666.1 | -
I2FE2ST: ISC [2Fe-2S] Transfer | 4 H+ + IscU with bound [2Fe-2S] cluster -> [2Fe-2S] iron-sulfur cluster + IscU scaffold protein | cytosol | - | - | -
5DOAN: 5'-deoxyadenosine nuclosidase | 5'-Deoxyadenosine + H2O -> 5'-deoxyribose + Adenine | cytosol | - | - | -
FCLT: Ferrochelatase | Fe2+ + Protoporphyrin -> 2 H+ + Protoheme | cytosol | 4.99.1.1 | WP_039343088.1 | -
MOHMT: 3-methyl-2-oxobutanoate hydroxymethyltransferase | 3-Methyl-2-oxobutanoate + H2O + 5,10-Methylenetetrahydrofolate -> 2-Dehydropantoate + 5,6,7,8-Tetrahydrofolate | cytosol | 2.1.2.11 | WP_039341952.1 | -
DPR: 2-dehydropantoate 2-reductase | 2-Dehydropantoate + H+ + NADPH -> NADP+ + (R)-Pantoate | cytosol | 1.1.1.169 | - | -
NADDP: NAD diphosphatase | H2O + NAD+ -> AMP + 2 H+ + NMN | cytosol | 3.6.1.9 | WP_039341921.1 or WP_039344551.1 | -
NMNAT: Nicotinamide-nucleotide adenylyltransferase | ATP + H+ + NMN -> NAD+ + Diphosphate | cytosol | 2.7.7.18 | WP_039342854.1 | -
NADK: NAD kinase | ATP + NAD+ -> ADP + H+ + NADP+ | cytosol | 2.7.1.23 | WP_039340971.1 | -
NADS1: NAD synthase (nh3) | ATP + Deamino-NAD+ + Ammonium -> AMP + H+ + NAD+ + Diphosphate | cytosol | 6.3.1.5 | WP_039346401.1 | -
NNAM: Nicotinamidase | H2O + Nicotinamide -> Nicotinate + Ammonium | cytosol | 3.5.1.19 | WP_039344723.1 or WP_039346309.1 | -
SUCBZS: O-succinylbenzoate-CoA synthase | 2-Succinyl-6-hydroxy-2,4-cyclohexadiene-1-carboxylate -> H2O + O-Succinylbenzoate | cytosol | 4.2.1.113 | WP_039343360.1 | -
SUCBZL: O-succinylbenzoate-CoA ligase | ATP + CoA + O-Succinylbenzoate -> AMP + Diphosphate + O-Succinylbenzoyl-CoA | cytosol | 6.2.1.26 | WP_039341776.1 | -
NPHS: Naphthoate synthase | O-Succinylbenzoyl-CoA -> CoA + 1,4-Dihydroxy-2-naphthoate | cytosol | 4.1.3.36 | WP_039344774.1 | -
TMK: Thiamine kinase | ATP + Thiamin -> ADP + H+ + Thiamin monophosphate | cytosol | 2.7.1.89 | - | -
TMPK: Thiamine-phosphate kinase | ATP + Thiamin monophosphate -> ADP + Thiamine diphosphate | cytosol | 2.7.4.16 | WP_039340882.1 | -
CPPPGO: Coproporphyrinogen oxidase (O2 required) | Coproporphyrinogen III + 2 H+ + O2 -> 2 CO2 + 2 H2O + Protoporphyrinogen IX | cytosol | 1.3.3.3 | WP_084060842.1 | -
PPPGO: Protoporphyrinogen oxidase (aerobic) | 1.5 O2 + Protoporphyrinogen IX -> 3 H2O + Protoporphyrin | cytosol | 1.3.3.4 | WP_039344027.1 or WP_039344055.1 | -
CPPPGO2: Oxygen Independent coproporphyrinogen-III oxidase | 2 S-Adenosyl-L-methionine + Coproporphyrinogen III -> 2 CO2 + 2 5'-Deoxyadenosine + 2 L-Methionine + Protoporphyrinogen IX | cytosol | 1.3.99.22 | WP_039343897.1 | -
G1SAT: Glutamate-1-semialdehyde aminotransferase | L-Glutamate 1-semialdehyde <-> 5-Amino-4-oxopentanoate | cytosol | 5.4.3.8 | WP_039341089.1 | -
PPBNGS: Porphobilinogen synthase | 2 5-Amino-4-oxopentanoate -> H+ + 2 H2O + Porphobilinogen | cytosol | 4.2.1.24 | WP_039343430.1 | -
HMBS: Hydroxymethylbilane synthase | H2O + 4 Porphobilinogen -> Hydroxymethylbilane + 4 Ammonium | cytosol | 4.3.1.8 | WP_039342255.1 | -
UPP3S: Uroporphyrinogen-III synthase | Hydroxymethylbilane -> H2O + Uroporphyrinogen III | cytosol | 4.2.1.75 | WP_039342252.1 | -
UPPDC1: Uroporphyrinogen decarboxylase (uroporphyrinogen III) | 4 H+ + Uroporphyrinogen III -> 4 CO2 + Coproporphyrinogen III | cytosol | 4.1.1.37 | WP_039342250.1 | -
GLUTRR: Glutamyl-tRNA reductase | L-Glutamyl-tRNA(Glu) + H+ + NADPH -> L-Glutamate 1-semialdehyde + NADP+ + TRNA (Glu) | cytosol | 1.2.1.70 | WP_039342258.1 | -
GLUTRS: Glutamyl-tRNA synthetase | ATP + L-Glutamate + TRNA (Glu) -> AMP + L-Glutamyl-tRNA(Glu) + Diphosphate | cytosol | 6.1.1.24 | WP_039342599.1 | -